Nicotinate and nicotinamide metabolism in Lacticaseibacillus casei
Subsystem of Lactobacillus casei strain HZ-1 (Tjmoutinho/Lactobacillus), a genome-scale metabolic model of Lacticaseibacillus casei. It holds 10 reactions and 9 genes.
The model file names no subsystems; reactions are grouped by the subsystem or pathway that their identifiers have in BiGG, VMH, KEGG or MetaCyc, so a group may be only a fragment of its pathway.

- Phosphate + N-Ribosylnicotinamide <-> H+ + Nicotinamide + Ribose 1-phosphate in the cytosol. N-Ribosylnicotinamide:orthophosphate ribosyltransferase (EC 2.4.2.1), encoded by 1582__SBML_DOTYSBML_DOT__peg_._2458.
- H2O + Nicotinamide -> NH3 + Niacin in the cytosol. Nicotinamide amidohydrolase (EC 3.5.1.19, 3.5.1.4), encoded by 1582__SBML_DOTYSBML_DOT__peg_._2319.
- Phosphate + Nicotinate D-ribonucleoside <-> H+ + Niacin + Ribose 1-phosphate in the cytosol. Nicotinate D-ribonucleoside:orthophosphate ribosyltransferase (EC 2.4.2.1), encoded by 1582__SBML_DOTYSBML_DOT__peg_._2458.
- PPi + Nicotinate ribonucleotide <-> PRPP + Niacin in the cytosol. Nicotinate D-ribonucleotide:diphosphate phosphoribosyltransferase (EC 2.4.2.11), encoded by 1582__SBML_DOTYSBML_DOT__peg_._1313 or 1582__SBML_DOTYSBML_DOT__peg_._2318.
- H+ + PRPP + Quinolinate -> CO2 + PPi + Nicotinate ribonucleotide in the cytosol. Nicotinate-nucleotide:pyrophosphate phosphoribosyltransferase (carboxylating) (EC 2.4.2.19), encoded by 1582__SBML_DOTYSBML_DOT__peg_._2739.
- ATP + Nicotinate ribonucleotide <-> PPi + Deamido-NAD in the cytosol. ATP:nicotinamide-nucleotide adenylyltransferase (EC 2.7.7.1, 2.7.7.18), encoded by 1582__SBML_DOTYSBML_DOT__peg_._209 or 1582__SBML_DOTYSBML_DOT__peg_._209.
- ATP + NH3 + Deamido-NAD -> NAD + PPi + AMP + 2 H+ in the cytosol. deamido-NAD+:ammonia ligase (AMP-forming) (EC 6.3.1.5, 6.3.5.1), encoded by 1582__SBML_DOTYSBML_DOT__peg_._1311.
- ATP + N-Ribosylnicotinamide <-> ADP + H+ + Nicotinamide ribonucleotide in the cytosol. ATP:N-ribosylnicotinamide 5'-phosphotransferase (EC 2.7.1.22), encoded by 1582__SBML_DOTYSBML_DOT__peg_._1893.
- ATP + Nicotinamide ribonucleotide <-> NAD + PPi in the cytosol. ATP:nicotinamide-nucleotide adenylyltransferase (EC 2.7.7.1, 2.7.7.18), encoded by 1582__SBML_DOTYSBML_DOT__peg_._209.
- ATP + NAD <-> NADP + ADP + H+ in the cytosol. ATP:NAD+ 2'-phosphotransferase (EC 2.7.1.23), encoded by 1582__SBML_DOTYSBML_DOT__peg_._893.

Genes: 1582__SBML_DOTYSBML_DOT__peg_._2739, 1582__SBML_DOTYSBML_DOT__peg_._2319, 1582__SBML_DOTYSBML_DOT__peg_._209, 1582__SBML_DOTYSBML_DOT__peg_._2458, 1582__SBML_DOTYSBML_DOT__peg_._1313, 1582__SBML_DOTYSBML_DOT__peg_._2318, 1582__SBML_DOTYSBML_DOT__peg_._1893, 1582__SBML_DOTYSBML_DOT__peg_._893, 1582__SBML_DOTYSBML_DOT__peg_._1311